Organism: Homo sapiens
Category: Metabolite Pathway / Metabolic

## Description
A triglyceride (TG, triacylglycerol, TAG, or triacylglyceride) is an ester derived from glycerol and three fatty acids. Triglycerides are the main constituents of body fat in humans and other animals, as well as vegetable fat. They are also present in the blood to enable the bidirectional transference of adipose fat and blood glucose from the liver, and are a major component of human skin oils. (Wikipedia) De novo biosynthesis of triglycerides is also known as the phosphatidic acid pathway, and it is mainly associated with the liver and adipose tissue. All membrane-localized enzymes are coloured dark green in the image. First, dihydroxyacetone phosphate (or glycerone phosphate) from glycolysis is used by the cytosolic enzyme glycerol-3-phosphate dehydrogenase [NAD(+)] to synthesize sn-glycerol 3-phosphate. Second, the mitochondrial outer membrane enzyme glycerol-3-phosphate acyltransferase esterifies an acyl-group to the sn-1 position of sn-glycerol 3-phosphate to form 1-acyl-sn-glycerol 3-phosphate (lysophosphatidic acid or LPA). The next three steps are localized to the endoplasmic reticulum membrane. The enzyme 1-acyl-sn-glycerol-3-phosphate acyltransferase converts LPA into phosphatidic acid (1,2-diacyl-sn-glycerol 3-phosphate) by esterifying an acyl-group to the sn-2 position of the glycerol backbone. Next, magnesium-dependent phosphatidate phosphatase catalyzes the conversion of phosphatidic acid into diacylglycerol. Last, the enzyme diacylglycerol O-acyltransferase synthesizes triacylglycerol from diacylglycerol and a fatty acyl-CoA.

## Reactions
1. NADH + Dihydroxyacetone phosphate + Hydrogen Ion => NAD + Glycerol 3-phosphate; catalysed by Glycerol-3-phosphate dehydrogenase [NAD(+)], cytoplasmic (GPD1)
2. Arachidonyl-CoA + Glycerol 3-phosphate => Coenzyme A + LPA(20:4(5Z,8Z,11Z,14Z)/0:0); catalysed by Glycerol-3-phosphate acyltransferase 1, mitochondrial (GPAM)
3. LPA(20:4(5Z,8Z,11Z,14Z)/0:0) + cis-Vaccenoyl-CoA => Coenzyme A + PA(20:4(5Z,8Z,11Z,14Z)/18:1(11Z)); catalysed by 1-acyl-sn-glycerol-3-phosphate acyltransferase alpha (AGPAT1)
4. Water + PA(20:4(5Z,8Z,11Z,14Z)/18:1(11Z)) => Phosphate + DG(20:4(5Z,8Z,11Z,14Z)/18:1(11Z)/0:0); catalysed by Phosphatidate phosphatase LPIN1 (LPIN1)
5. Arachidonyl-CoA + DG(20:4(5Z,8Z,11Z,14Z)/18:1(11Z)/0:0) => Coenzyme A + TG(20:4(5Z,8Z,11Z,14Z)/18:1(11Z)/20:4(5Z,8Z,11Z,14Z))[iso3]; catalysed by Diacylglycerol O-acyltransferase 1 (DGAT1)

## Linked pathways
Glycolysis via Dihydroxyacetone phosphate

## Proteins
Glycerol-3-phosphate acyltransferase 1, mitochondrial (GPAM, Q9HCL2); Glycerol-3-phosphate dehydrogenase [NAD(+)], cytoplasmic (GPD1, P21695); 1-acyl-sn-glycerol-3-phosphate acyltransferase alpha (AGPAT1, Q99943); Diacylglycerol O-acyltransferase 1 (DGAT1, O75907); Phosphatidate phosphatase LPIN1 (LPIN1, Q14693)

## Metabolites
Arachidonyl-CoA; Coenzyme A; DG(20:4(5Z,8Z,11Z,14Z)/18:1(11Z)/0:0); Dihydroxyacetone phosphate; Glycerol 3-phosphate; Hydrogen Ion; LPA(20:4(5Z,8Z,11Z,14Z)/0:0); NAD; NADH; PA(20:4(5Z,8Z,11Z,14Z)/18:1(11Z)); Phosphate; TG(20:4(5Z,8Z,11Z,14Z)/18:1(11Z)/20:4(5Z,8Z,11Z,14Z))[iso3]; Water; cis-Vaccenoyl-CoA

## References
PMID 18238778, PMID 21873652, PMID 16214399, PMID 8944226, PMID 24549054, PMID 7772607, PMID 14702039, PMID 17974005

Pathway: De Novo Triacylglycerol Biosynthesis TG(20:4(5Z,8Z,11Z,14Z)/18:1(11Z)/20:4(5Z,8Z,11Z,14Z)) (SMP0016135, PW017010)